A KEGG organism pathway
Organism: Arcanobacterium buesumense (Prokaryotes > Bacteria > Actinomycetota > Arcanobacterium)
Genes are placed on KEGG's reference pathway by orthology. The organism may not use every step.

[Reaction sequence 1]
Step 1: Acetyl-[acyl-carrier protein] + Malonyl-[acyl-carrier protein] => Acetoacetyl-[acp]. Acetyl-[acyl-carrier protein] + Malonyl-[acyl-carrier protein] <=> Acetoacetyl-[acp] + CO2 + Acyl-carrier protein (R04355, EC 2.3.1.-). Catalysed by fatty acid synthase, bacteria type: HC352_06225.
Step 2: Acetoacetyl-[acp] => (3R)-3-Hydroxybutanoyl-[acyl-carrier protein]. (3R)-3-Hydroxybutanoyl-[acyl-carrier protein] + NADP+ <=> Acetoacetyl-[acp] + NADPH + H+ (R04533, EC 1.1.1.100, 2.3.1.-). Catalysed by 3-oxoacyl-[acyl-carrier protein] reductase: HC352_04655; fatty acid synthase, bacteria type: HC352_06225.
Step 3: (3R)-3-Hydroxybutanoyl-[acyl-carrier protein] => But-2-enoyl-[acyl-carrier protein]. (3R)-3-Hydroxybutanoyl-[acyl-carrier protein] <=> But-2-enoyl-[acyl-carrier protein] + H2O (R04428, EC 2.3.1.-). Catalysed by fatty acid synthase, bacteria type: HC352_06225.
Step 4: But-2-enoyl-[acyl-carrier protein] => Butyryl-[acp]. Butyryl-[acp] + NAD+ <=> But-2-enoyl-[acyl-carrier protein] + NADH + H+ (R04429, EC 2.3.1.-). Catalysed by fatty acid synthase, bacteria type: HC352_06225.
Step 5: Butyryl-[acp] + Malonyl-[acyl-carrier protein] => 3-Oxohexanoyl-[acp]. Butyryl-[acp] + Malonyl-[acyl-carrier protein] <=> 3-Oxohexanoyl-[acp] + CO2 + Acyl-carrier protein (R04952, EC 2.3.1.-). Catalysed by fatty acid synthase, bacteria type: HC352_06225.
Step 6: 3-Oxohexanoyl-[acp] => (3R)-3-Hydroxyhexanoyl-[acyl-carrier protein]. (3R)-3-Hydroxyhexanoyl-[acyl-carrier protein] + NADP+ <=> 3-Oxohexanoyl-[acp] + NADPH + H+ (R04953, EC 1.1.1.100, 2.3.1.-). Catalysed by 3-oxoacyl-[acyl-carrier protein] reductase: HC352_04655; fatty acid synthase, bacteria type: HC352_06225.
Step 7: (3R)-3-Hydroxyhexanoyl-[acyl-carrier protein] => trans-Hex-2-enoyl-[acp]. (3R)-3-Hydroxyhexanoyl-[acyl-carrier protein] <=> trans-Hex-2-enoyl-[acp] + H2O (R04954, EC 2.3.1.-). Catalysed by fatty acid synthase, bacteria type: HC352_06225.
Step 8: trans-Hex-2-enoyl-[acp] => Hexanoyl-[acp]. Hexanoyl-[acp] + NAD+ <=> trans-Hex-2-enoyl-[acp] + NADH + H+ (R04955, EC 2.3.1.-). Catalysed by fatty acid synthase, bacteria type: HC352_06225.
Step 9: Hexanoyl-[acp] + Malonyl-[acyl-carrier protein] => 3-Oxooctanoyl-[acp]. Hexanoyl-[acp] + Malonyl-[acyl-carrier protein] <=> 3-Oxooctanoyl-[acp] + CO2 + Acyl-carrier protein (R04957, EC 2.3.1.-). Catalysed by fatty acid synthase, bacteria type: HC352_06225.
Step 10: 3-Oxooctanoyl-[acp] => (3R)-3-Hydroxyoctanoyl-[acyl-carrier protein]. (3R)-3-Hydroxyoctanoyl-[acyl-carrier protein] + NADP+ <=> 3-Oxooctanoyl-[acp] + NADPH + H+ (R04536, EC 1.1.1.100, 2.3.1.-). Catalysed by 3-oxoacyl-[acyl-carrier protein] reductase: HC352_04655; fatty acid synthase, bacteria type: HC352_06225.
Step 11: (3R)-3-Hydroxyoctanoyl-[acyl-carrier protein] => trans-Oct-2-enoyl-[acp]. (3R)-3-Hydroxyoctanoyl-[acyl-carrier protein] <=> trans-Oct-2-enoyl-[acp] + H2O (R04537, EC 2.3.1.-). Catalysed by fatty acid synthase, bacteria type: HC352_06225.
Step 12: trans-Oct-2-enoyl-[acp] => Octanoyl-[acp]. Octanoyl-[acp] + NAD+ <=> trans-Oct-2-enoyl-[acp] + NADH + H+ (R04958, EC 2.3.1.-). Catalysed by fatty acid synthase, bacteria type: HC352_06225.
Step 13: Octanoyl-[acp] + Malonyl-[acyl-carrier protein] => 3-Oxodecanoyl-[acp]. Octanoyl-[acp] + Malonyl-[acyl-carrier protein] <=> 3-Oxodecanoyl-[acp] + CO2 + Acyl-carrier protein (R04960, EC 2.3.1.-). Catalysed by fatty acid synthase, bacteria type: HC352_06225.
Step 14: 3-Oxodecanoyl-[acp] => (3R)-3-Hydroxydecanoyl-[acyl-carrier protein]. (3R)-3-Hydroxydecanoyl-[acyl-carrier protein] + NADP+ <=> 3-Oxodecanoyl-[acp] + NADPH (R04534, EC 1.1.1.100, 2.3.1.-). Catalysed by 3-oxoacyl-[acyl-carrier protein] reductase: HC352_04655; fatty acid synthase, bacteria type: HC352_06225.
Step 15: (3R)-3-Hydroxydecanoyl-[acyl-carrier protein] => trans-Dec-2-enoyl-[acp]. (3R)-3-Hydroxydecanoyl-[acyl-carrier protein] <=> trans-Dec-2-enoyl-[acp] + H2O (R04535, EC 2.3.1.-). Catalysed by fatty acid synthase, bacteria type: HC352_06225.
Step 16: trans-Dec-2-enoyl-[acp] => Decanoyl-[acp]. Decanoyl-[acp] + NAD+ <=> trans-Dec-2-enoyl-[acp] + NADH + H+ (R04961, EC 2.3.1.-). Catalysed by fatty acid synthase, bacteria type: HC352_06225.
Step 17: Decanoyl-[acp] + Malonyl-[acyl-carrier protein] => 3-Oxododecanoyl-[acp]. Decanoyl-[acp] + Malonyl-[acyl-carrier protein] <=> 3-Oxododecanoyl-[acp] + CO2 + Acyl-carrier protein (R04963, EC 2.3.1.-). Catalysed by fatty acid synthase, bacteria type: HC352_06225.
Step 18: 3-Oxododecanoyl-[acp] => (3R)-3-Hydroxydodecanoyl-[acyl-carrier protein]. (3R)-3-Hydroxydodecanoyl-[acyl-carrier protein] + NADP+ <=> 3-Oxododecanoyl-[acp] + NADPH + H+ (R04964, EC 1.1.1.100, 2.3.1.-). Catalysed by 3-oxoacyl-[acyl-carrier protein] reductase: HC352_04655; fatty acid synthase, bacteria type: HC352_06225.
Step 19: (3R)-3-Hydroxydodecanoyl-[acyl-carrier protein] => trans-Dodec-2-enoyl-[acp]. (3R)-3-Hydroxydodecanoyl-[acyl-carrier protein] <=> trans-Dodec-2-enoyl-[acp] + H2O (R04965, EC 2.3.1.-). Catalysed by fatty acid synthase, bacteria type: HC352_06225.
Step 20: trans-Dodec-2-enoyl-[acp] => Dodecanoyl-[acyl-carrier protein]. Dodecanoyl-[acyl-carrier protein] + NAD+ <=> trans-Dodec-2-enoyl-[acp] + NADH + H+ (R04724, EC 2.3.1.-). Catalysed by fatty acid synthase, bacteria type: HC352_06225.
Step 21: Dodecanoyl-[acyl-carrier protein] + Malonyl-[acyl-carrier protein] => 3-Oxotetradecanoyl-[acp]. Dodecanoyl-[acyl-carrier protein] + Malonyl-[acyl-carrier protein] <=> 3-Oxotetradecanoyl-[acp] + CO2 + Acyl-carrier protein (R04726, EC 2.3.1.-). Catalysed by fatty acid synthase, bacteria type: HC352_06225.
Step 22: 3-Oxotetradecanoyl-[acp] => (3R)-3-Hydroxytetradecanoyl-[acyl-carrier protein]. (3R)-3-Hydroxytetradecanoyl-[acyl-carrier protein] + NADP+ <=> 3-Oxotetradecanoyl-[acp] + NADPH + H+ (R04566, EC 1.1.1.100, 2.3.1.-). Catalysed by 3-oxoacyl-[acyl-carrier protein] reductase: HC352_04655; fatty acid synthase, bacteria type: HC352_06225.
Step 23: (3R)-3-Hydroxytetradecanoyl-[acyl-carrier protein] => trans-Tetradec-2-enoyl-[acp]. (3R)-3-Hydroxytetradecanoyl-[acyl-carrier protein] <=> trans-Tetradec-2-enoyl-[acp] + H2O (R04568, EC 2.3.1.-). Catalysed by fatty acid synthase, bacteria type: HC352_06225.
Step 24: trans-Tetradec-2-enoyl-[acp] => Tetradecanoyl-[acp]. Tetradecanoyl-[acp] + NAD+ <=> trans-Tetradec-2-enoyl-[acp] + NADH + H+ (R04966, EC 2.3.1.-). Catalysed by fatty acid synthase, bacteria type: HC352_06225.
Step 25: Tetradecanoyl-[acp] + Malonyl-[acyl-carrier protein] => 3-Oxohexadecanoyl-[acp]. Tetradecanoyl-[acp] + Malonyl-[acyl-carrier protein] <=> 3-Oxohexadecanoyl-[acp] + CO2 + Acyl-carrier protein (R04968, EC 2.3.1.-). Catalysed by fatty acid synthase, bacteria type: HC352_06225.
Step 26: 3-Oxohexadecanoyl-[acp] => (3R)-3-Hydroxypalmitoyl-[acyl-carrier protein]. (3R)-3-Hydroxypalmitoyl-[acyl-carrier protein] + NADP+ <=> 3-Oxohexadecanoyl-[acp] + NADPH + H+ (R04543, EC 1.1.1.100, 2.3.1.-). Catalysed by 3-oxoacyl-[acyl-carrier protein] reductase: HC352_04655; fatty acid synthase, bacteria type: HC352_06225.
Step 27: (3R)-3-Hydroxypalmitoyl-[acyl-carrier protein] => trans-Hexadec-2-enoyl-[acp]. (3R)-3-Hydroxypalmitoyl-[acyl-carrier protein] <=> trans-Hexadec-2-enoyl-[acp] + H2O (R04544, EC 2.3.1.-). Catalysed by fatty acid synthase, bacteria type: HC352_06225.
Step 28: trans-Hexadec-2-enoyl-[acp] => Hexadecanoyl-[acp]. Hexadecanoyl-[acp] + NAD+ <=> trans-Hexadec-2-enoyl-[acp] + NADH + H+ (R04969, EC 2.3.1.-). Catalysed by fatty acid synthase, bacteria type: HC352_06225.

[Reaction sequence 2 (genes listed for only part of it)]
Step 1: Acetyl-CoA => Malonyl-CoA. Reaction R00742. No gene is listed for this step.
Step 2: Malonyl-CoA => Malonyl-[acyl-carrier protein]. Malonyl-CoA + Acyl-carrier protein <=> CoA + Malonyl-[acyl-carrier protein] (R01626, EC 2.3.1.-). Catalysed by fatty acid synthase, bacteria type: HC352_06225.
Step 3: From the substrate of step 1: Acetyl-CoA => Acetyl-[acyl-carrier protein]. Acetyl-CoA + Acyl-carrier protein <=> CoA + Acetyl-[acyl-carrier protein] (R01624, EC 2.3.1.-). Catalysed by fatty acid synthase, bacteria type: HC352_06225.
Step 4: Acetyl-[acyl-carrier protein] + Malonyl-[acyl-carrier protein] => Acetoacetyl-[acp]. Reaction R04355 (HC352_06225), as in step 1 of reaction sequence 1.

[Further reactions]
* Hexadecanoic acid => Palmitoyl-CoA. ATP + Hexadecanoic acid + CoA <=> AMP + Palmitoyl-CoA + Diphosphate (R01280, EC 6.2.1.3). Catalysed by long-chain-fatty-acid---CoA ligase: HC352_02720, HC352_03140.
* Hexadecanoyl-[acp] => 3-Oxostearoyl-[acp]. Hexadecanoyl-[acp] + Malonyl-[acyl-carrier protein] <=> 3-Oxostearoyl-[acp] + Acyl-carrier protein + CO2 (R07762, EC 2.3.1.-). Catalysed by fatty acid synthase, bacteria type: HC352_06225.
* 3-Oxostearoyl-[acp] => (3R)-3-Hydroxyoctadecanoyl-[acyl-carrier protein]. 3-Oxostearoyl-[acp] + NADPH + H+ <=> (3R)-3-Hydroxyoctadecanoyl-[acyl-carrier protein] + NADP+ (R07763, EC 1.1.1.100, 2.3.1.-). Catalysed by 3-oxoacyl-[acyl-carrier protein] reductase: HC352_04655; fatty acid synthase, bacteria type: HC352_06225.
* (3R)-3-Hydroxyoctadecanoyl-[acyl-carrier protein] => (2E)-Octadecenoyl-[acp]. (3R)-3-Hydroxyoctadecanoyl-[acyl-carrier protein] <=> (2E)-Octadecenoyl-[acp] + H2O (R07764, EC 2.3.1.-). Catalysed by fatty acid synthase, bacteria type: HC352_06225.
* (2E)-Octadecenoyl-[acp] => Octadecanoyl-[acyl-carrier protein]. (2E)-Octadecenoyl-[acp] + NADH + H+ <=> Octadecanoyl-[acyl-carrier protein] + NAD+ (R07765, EC 2.3.1.-). Catalysed by fatty acid synthase, bacteria type: HC352_06225.
* Hexadecanoyl-[acp] => Palmitoyl-CoA. Hexadecanoyl-[acp] + CoA <=> Palmitoyl-CoA + Acyl-carrier protein (R10700, EC 2.3.1.-). Catalysed by fatty acid synthase, bacteria type: HC352_06225.

Name of this pathway: Fatty acid metabolism - Arcanobacterium buesumense
KEGG pathway arca01212
Class: Pathway map

[Modules complete in this genome]
* beta-Oxidation, acyl-CoA synthesis (M00086)
* Fatty acid biosynthesis, elongation (M00083)
